Transport, Outer Membrane Porin in Enterobacter cloacae subsp cloacae ATCC 13047 (part 2 of 2)
Subsystem of EMBL GEMs Enterobacter cloacae subsp cloacae ATCC 13047, a genome-scale metabolic model of Enterobacter cloacae subsp cloacae ATCC 13047. It holds 270 reactions and 20 genes.
The model file names no subsystems; reactions are grouped by the subsystem or pathway that their identifiers have in BiGG, VMH, KEGG or MetaCyc, so a group may be only a fragment of its pathway.

- Glycerol 2-phosphate [extracellular space] <=> Glycerol 2-phosphate [periplasm]. Glycerol-2-phosphate transport via diffusion (extracellular to periplasm), encoded by YP_003611583.1 or YP_003612343.1 or YP_003612401.1 or YP_003613214.1 or YP_003613729.1 or YP_003614002.1.
- Glycerol 3-phosphate [extracellular space] <=> Glycerol 3-phosphate [periplasm]. Glycerol-3-phosphate transport via diffusion (extracellular to periplasm), encoded by YP_003611583.1 or YP_003612343.1 or YP_003612401.1 or YP_003613214.1 or YP_003613729.1 or YP_003614002.1.
- (R)-Glycerate [extracellular space] <=> (R)-Glycerate [periplasm]. D-glycerate transport via diffusion (extracellular to periplasm), encoded by YP_003611583.1 or YP_003612343.1 or YP_003612401.1 or YP_003613214.1 or YP_003613729.1 or YP_003614002.1.
- Glycolate [extracellular space] <=> Glycolate [periplasm]. Glycolate transport via diffusion (extracellular to periplasm), encoded by YP_003611583.1 or YP_003612343.1 or YP_003612401.1 or YP_003613214.1 or YP_003613729.1 or YP_003614002.1.
- Glycerol [extracellular space] <=> Glycerol [periplasm]. Glycerol transport via diffusion (extracellular to periplasm), encoded by YP_003610736.1 or YP_003611583.1 or YP_003612343.1 or YP_003612401.1 or YP_003613214.1 or YP_003613729.1 or YP_003614002.1 or YP_003614419.1.
- Glycine [extracellular space] <=> Glycine [periplasm]. Glycine transport via diffusion (extracellular to periplasm), encoded by YP_003611583.1 or YP_003612343.1 or YP_003612401.1 or YP_003613214.1 or YP_003613729.1 or YP_003614002.1.
- GMP [extracellular space] <=> GMP [periplasm]. GMP transport via diffusion (extracellular to periplasm), encoded by YP_003611583.1 or YP_003612343.1 or YP_003612401.1 or YP_003613214.1 or YP_003613729.1 or YP_003614002.1.
- Guanosine [extracellular space] <=> Guanosine [periplasm]. Guanosine transport via diffusion (extracellular to periplasm), encoded by YP_003611583.1 or YP_003612343.1 or YP_003612401.1 or YP_003613214.1 or YP_003613729.1 or YP_003614002.1.
- Reduced glutathione [extracellular space] <=> Reduced glutathione [periplasm]. Glutathione transport via diffusion (extracellular to periplasm), encoded by YP_003611583.1 or YP_003612343.1 or YP_003612401.1 or YP_003613214.1 or YP_003613729.1 or YP_003614002.1.
- GTP [extracellular space] <=> GTP [periplasm]. GTP transport via diffusion (extracellular to periplasm), encoded by YP_003611583.1 or YP_003612343.1 or YP_003612401.1 or YP_003613214.1 or YP_003613729.1 or YP_003614002.1.
- Hydrogen peroxide [extracellular space] <=> Hydrogen peroxide [periplasm]. Hydrogen peroxide transport via diffusion (external), encoded by YP_003611583.1 or YP_003612343.1 or YP_003612401.1 or YP_003613214.1 or YP_003613729.1 or YP_003614002.1.
- H2O [extracellular space] <=> H2O [periplasm]. H2O transport via diffusion (extracellular to periplasm), encoded by YP_003610736.1 or YP_003611583.1 or YP_003612297.1 or YP_003612343.1 or YP_003612401.1 or YP_003613179.1 or YP_003613214.1 or YP_003613729.1 or YP_003614002.1 or YP_003614419.1 or YP_003614670.1 or YP_003615580.1 (can also be spontaneous).
- Hydrogen sulfide [extracellular space] <=> Hydrogen sulfide [periplasm]. H2s transport via diffusion (extracellular to periplasm), encoded by YP_003611583.1 or YP_003612343.1 or YP_003612401.1 or YP_003613214.1 or YP_003613729.1 or YP_003614002.1.
- H2 [extracellular space] <=> H2 [periplasm]. Hydrogen transport via diffusion (extracellular to periplasm), encoded by YP_003610736.1 or YP_003611583.1 or YP_003612343.1 or YP_003612401.1 or YP_003613214.1 or YP_003613729.1 or YP_003614002.1 or YP_003614419.1.
- Hg2+ [extracellular space] <=> Hg2+ [periplasm]. Mercury (Hg+2) transport via diffusion (extracellular to periplasm), encoded by YP_003611583.1 or YP_003612343.1 or YP_003612401.1 or YP_003613214.1 or YP_003613729.1 or YP_003614002.1.
- L-Histidine [extracellular space] <=> L-Histidine [periplasm]. L-histidine transport via diffusion (extracellular to periplasm), encoded by YP_003611583.1 or YP_003612343.1 or YP_003612401.1 or YP_003613214.1 or YP_003613729.1 or YP_003614002.1.
- L-Homoserine [extracellular space] <=> L-Homoserine [periplasm]. L-homoserine transport via diffusion (extracellular to periplasm), encoded by YP_003611583.1 or YP_003612343.1 or YP_003612401.1 or YP_003613214.1 or YP_003613729.1 or YP_003614002.1.
- 3-(3-hydroxy-phenyl)propionate [extracellular space] <=> 3-(3-hydroxy-phenyl)propionate [periplasm]. 3-(3-hydroxyphenyl)propionate transport via diffusion (extracellular to periplasm), encoded by YP_003611583.1 or YP_003612343.1 or YP_003612401.1 or YP_003613214.1 or YP_003613729.1 or YP_003614002.1.
- H+ [extracellular space] <=> H+ [periplasm]. Proton transport via diffusion (extracellular to periplasm), encoded by YP_003610736.1 or YP_003611583.1 or YP_003612343.1 or YP_003612401.1 or YP_003613214.1 or YP_003613729.1 or YP_003614002.1 or YP_003614419.1.
- Hexanoate (n-C6:0) [extracellular space] <=> Hexanoate (n-C6:0) [periplasm]. Hexanoate transport via diffusion (extracellular to periplasm), encoded by YP_003611583.1 or YP_003612343.1 or YP_003612401.1 or YP_003613214.1 or YP_003613729.1 or YP_003614002.1.
- Hypoxanthine [extracellular space] <=> Hypoxanthine [periplasm]. Hypoxanthine transport via diffusion (extracellular to periplasm), encoded by YP_003610736.1 or YP_003611583.1 or YP_003612343.1 or YP_003612401.1 or YP_003613214.1 or YP_003613729.1 or YP_003614002.1 or YP_003614419.1.
- Isocitrate [extracellular space] <=> Isocitrate [periplasm]. Citrate transport via diffusion extracellular to periplasm, encoded by YP_003611583.1 or YP_003611661.1 or YP_003612343.1 or YP_003612866.1 or YP_003614002.1.
- L-Idonate [extracellular space] <=> L-Idonate [periplasm]. L-idonate transport via diffusion (extracellular to periplasm), encoded by YP_003611583.1 or YP_003612343.1 or YP_003612401.1 or YP_003613214.1 or YP_003613729.1 or YP_003614002.1.
- L-Isoleucine [extracellular space] <=> L-Isoleucine [periplasm]. L-isoleucine transport via diffusion (extracellular to periplasm), encoded by YP_003610736.1 or YP_003611583.1 or YP_003612343.1 or YP_003612401.1 or YP_003613214.1 or YP_003613729.1 or YP_003614002.1 or YP_003614419.1.
- IMP [extracellular space] <=> IMP [periplasm]. IMP transport via diffusion (extracellular to periplasm), encoded by YP_003611583.1 or YP_003612343.1 or YP_003612401.1 or YP_003613214.1 or YP_003613729.1 or YP_003614002.1.
- Indole [extracellular space] <=> Indole [periplasm]. Indole transport via diffusion (extracellular to periplasm), encoded by YP_003611583.1 or YP_003612343.1 or YP_003612401.1 or YP_003613214.1 or YP_003613729.1 or YP_003614002.1.
- Myo-Inositol [extracellular space] <=> Myo-Inositol [periplasm]. Inositol transport via diffusion (extracellular to periplasm), encoded by YP_003611583.1 or YP_003612343.1 or YP_003612401.1 or YP_003613214.1 or YP_003613729.1 or YP_003614002.1.
- Isethionic acid [extracellular space] <=> Isethionic acid [periplasm]. Isethionate transport via diffusion (extracellular to periplasm), encoded by YP_003610736.1 or YP_003611583.1 or YP_003612343.1 or YP_003612401.1 or YP_003613214.1 or YP_003613729.1 or YP_003614002.1 or YP_003614419.1.
- Potassium [extracellular space] <=> Potassium [periplasm]. Potassium transport via diffusion (extracellular to periplasm), encoded by YP_003610736.1 or YP_003611583.1 or YP_003612343.1 or YP_003612401.1 or YP_003613214.1 or YP_003613729.1 or YP_003614002.1 or YP_003614419.1.
- L-alanine-D-glutamate [extracellular space] <=> L-alanine-D-glutamate [periplasm]. L-alanyl-D-glutamate transport via diffusion (extracellular to periplasm), encoded by YP_003611583.1 or YP_003612343.1 or YP_003613214.1 or YP_003614002.1.
- L-alanine-L-glutamate [extracellular space] <=> L-alanine-L-glutamate [periplasm]. L-alanyl-L-glutamate transport via diffusion (extracellular to periplasm), encoded by YP_003611583.1 or YP_003612343.1 or YP_003613214.1 or YP_003614002.1.
- Lactose [extracellular space] <=> Lactose [periplasm]. Lactose transport via diffusion (extracellular to periplasm), encoded by YP_003611583.1 or YP_003612343.1 or YP_003612401.1 or YP_003613214.1 or YP_003613729.1 or YP_003614002.1.
- L-Leucine [extracellular space] <=> L-Leucine [periplasm]. L-leucine transport via diffusion (extracellular to periplasm), encoded by YP_003610736.1 or YP_003611583.1 or YP_003612343.1 or YP_003612401.1 or YP_003613214.1 or YP_003613729.1 or YP_003614002.1 or YP_003614419.1.
- Lipoate [extracellular space] <=> Lipoate [periplasm]. Lipoate transport via diffusion (extracellular to periplasm), encoded by YP_003611583.1 or YP_003612343.1 or YP_003613214.1 or YP_003614002.1.
- L-Lactate [extracellular space] <=> L-Lactate [periplasm]. L-lactate transport via diffusion (extracellular to periplasm), encoded by YP_003611583.1 or YP_003612343.1 or YP_003612401.1 or YP_003613214.1 or YP_003613729.1 or YP_003614002.1.
- L-Lysine [extracellular space] <=> L-Lysine [periplasm]. L-lysine transport via diffusion (extracellular to periplasm), encoded by YP_003610736.1 or YP_003611583.1 or YP_003612343.1 or YP_003612401.1 or YP_003613214.1 or YP_003613729.1 or YP_003614002.1 or YP_003614419.1 or YP_003614732.1.
- L-Lyxose [extracellular space] <=> L-Lyxose [periplasm]. L-Lyxose transport via diffusion (extracellular to periplasm), encoded by YP_003611583.1 or YP_003612343.1 or YP_003612401.1 or YP_003613214.1 or YP_003613729.1 or YP_003614002.1.
- D-Malate [extracellular space] <=> D-Malate [periplasm]. D-Malate transport via diffusion (extracellular to periplasm), encoded by YP_003611583.1 or YP_003612343.1 or YP_003612401.1 or YP_003613214.1 or YP_003613729.1 or YP_003614002.1.
- L-Malate [extracellular space] <=> L-Malate [periplasm]. Malate transport via diffusion (extracellular to periplasm), encoded by YP_003611583.1 or YP_003612343.1 or YP_003612401.1 or YP_003613214.1 or YP_003613729.1 or YP_003614002.1.
- D-Mannose 6-phosphate [extracellular space] <=> D-Mannose 6-phosphate [periplasm]. Mannose 6-phosphate transport via diffusion (extracellular to periplasm), encoded by YP_003611583.1 or YP_003612343.1 or YP_003612401.1 or YP_003613214.1 or YP_003613729.1 or YP_003614002.1.
- 2(alpha-D-Mannosyl)-D-glycerate [extracellular space] <=> 2(alpha-D-Mannosyl)-D-glycerate [periplasm]. 2-O-alpha-mannosyl-D-glycerate transport via diffusion (extracellular to periplasm), encoded by YP_003611583.1 or YP_003612343.1 or YP_003612401.1 or YP_003613214.1 or YP_003613729.1 or YP_003614002.1.
- D-Mannose [extracellular space] <=> D-Mannose [periplasm]. D-mannose transport via diffusion (extracellular to periplasm), encoded by YP_003611583.1 or YP_003612343.1 or YP_003612401.1 or YP_003613214.1 or YP_003613729.1 or YP_003614002.1.
- Melibiose [extracellular space] <=> Melibiose [periplasm]. Melibiose transport via diffusion (extracellular to periplasm), encoded by YP_003611583.1 or YP_003612343.1 or YP_003612401.1 or YP_003613214.1 or YP_003613729.1 or YP_003614002.1.
- Methanol [extracellular space] <=> Methanol [periplasm]. Methanol transport via diffusion (extracellular to periplasm), encoded by YP_003610736.1 or YP_003611583.1 or YP_003612343.1 or YP_003613214.1 or YP_003614002.1 or YP_003614419.1.
- L-Methionine Sulfoxide [extracellular space] <=> L-Methionine Sulfoxide [periplasm]. L-methionine S-oxide diffusion (extracellular), encoded by YP_003611583.1 or YP_003612343.1 or YP_003612401.1 or YP_003613214.1 or YP_003613729.1 or YP_003614002.1.
- L-methionine-R-sulfoxide [extracellular space] <=> L-methionine-R-sulfoxide [periplasm]. L-methionine R-oxide diffusion (extracellular), encoded by YP_003611583.1 or YP_003612343.1 or YP_003612401.1 or YP_003613214.1 or YP_003613729.1 or YP_003614002.1.
- L-Methionine [extracellular space] <=> L-Methionine [periplasm]. L-methionine transport via diffusion (extracellular to periplasm), encoded by YP_003611583.1 or YP_003612343.1 or YP_003612401.1 or YP_003613214.1 or YP_003613729.1 or YP_003614002.1.
- Magnesium [extracellular space] <=> Magnesium [periplasm]. Magnesium (Mg+2) transport via diffusion (extracellular to periplasm), encoded by YP_003610736.1 or YP_003611583.1 or YP_003612343.1 or YP_003612401.1 or YP_003613214.1 or YP_003613729.1 or YP_003614002.1 or YP_003614419.1.
- Minocycline [extracellular space] <=> Minocycline [periplasm]. Minocycline transport via diffusion (extracellular to periplasm), encoded by YP_003611583.1 or YP_003612343.1 or YP_003613214.1 or YP_003614002.1.
- S-Methyl-L-methionine [extracellular space] <=> S-Methyl-L-methionine [periplasm]. S-methyl-L-methionine transport via diffusion (extracellular to periplasm), encoded by YP_003611583.1 or YP_003612343.1 or YP_003612401.1 or YP_003613214.1 or YP_003613729.1 or YP_003614002.1.
- D-Mannitol [extracellular space] <=> D-Mannitol [periplasm]. Mannitol transport via diffusion (extracellular to periplasm), encoded by YP_003611583.1 or YP_003612343.1 or YP_003612401.1 or YP_003613214.1 or YP_003613729.1 or YP_003614002.1.
- Mn2+ [extracellular space] <=> Mn2+ [periplasm]. Manganese (Mn+2) transport via diffusion (extracellular to periplasm), encoded by YP_003610736.1 or YP_003611583.1 or YP_003612343.1 or YP_003612401.1 or YP_003613214.1 or YP_003613729.1 or YP_003614002.1 or YP_003614419.1.
- Molybdate [extracellular space] <=> Molybdate [periplasm]. Molybdate transport via diffusion (extracellular to periplasm), encoded by YP_003610736.1 or YP_003611583.1 or YP_003612343.1 or YP_003612401.1 or YP_003613214.1 or YP_003613729.1 or YP_003614002.1 or YP_003614419.1.
- Methanesulfonate [extracellular space] <=> Methanesulfonate [periplasm]. Methanesulfonate transport via diffusion (extracellular to periplasm), encoded by YP_003610736.1 or YP_003611583.1 or YP_003612343.1 or YP_003612401.1 or YP_003613214.1 or YP_003613729.1 or YP_003614002.1 or YP_003614419.1.
- Nitrous oxide [extracellular space] <=> Nitrous oxide [periplasm]. Nitrious oxide transport via diffusion (extracellular to periplasm), encoded by YP_003611583.1 or YP_003612343.1 or YP_003612401.1 or YP_003613214.1 or YP_003613729.1 or YP_003614002.1.
- Nicotinate [extracellular space] <=> Nicotinate [periplasm]. Nicotinic acid transport via diffusion (extracellular to periplasm), encoded by YP_003611583.1 or YP_003612343.1 or YP_003612401.1 or YP_003613214.1 or YP_003613729.1 or YP_003614002.1.
- Sodium [extracellular space] <=> Sodium [periplasm]. Sodium transport via diffusion (extracellular to periplasm), encoded by YP_003610736.1 or YP_003611583.1 or YP_003612343.1 or YP_003612401.1 or YP_003613214.1 or YP_003613729.1 or YP_003614002.1 or YP_003614419.1.
- Ammonium [extracellular space] <=> Ammonium [periplasm]. Ammonia transport via diffusion (extracellular to periplasm), encoded by YP_003610736.1 or YP_003611583.1 or YP_003612343.1 or YP_003612401.1 or YP_003613214.1 or YP_003613729.1 or YP_003614002.1 or YP_003614419.1 (can also be spontaneous).
- Nickel [extracellular space] <=> Nickel [periplasm]. Nickel transport via diffusion (extracellular to periplasm), encoded by YP_003610736.1 or YP_003611583.1 or YP_003612343.1 or YP_003612401.1 or YP_003613214.1 or YP_003613729.1 or YP_003614002.1 or YP_003614419.1.
- NMN [extracellular space] <=> NMN [periplasm]. NMN transport via diffusion (extracellular to periplasm), encoded by YP_003611583.1 or YP_003612343.1 or YP_003612401.1 or YP_003613214.1 or YP_003613729.1 or YP_003614002.1.
- Nitrite [extracellular space] <=> Nitrite [periplasm]. Nitrite transport via diffusion (extracellular to periplasm), encoded by YP_003610736.1 or YP_003611583.1 or YP_003612343.1 or YP_003612401.1 or YP_003613214.1 or YP_003613729.1 or YP_003614002.1 or YP_003614419.1.
- Nitrate [extracellular space] <=> Nitrate [periplasm]. Nitrate transport via diffusion (extracellular to periplasm), encoded by YP_003610736.1 or YP_003611583.1 or YP_003612343.1 or YP_003612401.1 or YP_003613214.1 or YP_003613729.1 or YP_003614002.1 or YP_003614419.1.
- Nitric oxide [extracellular space] <=> Nitric oxide [periplasm]. Nitric oxide transport via diffusion (extracellular to periplasm), encoded by YP_003611583.1 or YP_003612343.1 or YP_003612401.1 or YP_003613214.1 or YP_003613729.1 or YP_003614002.1.
- O2 [extracellular space] <=> O2 [periplasm]. Oxygen transport via diffusion (extracellular to periplasm), encoded by YP_003611583.1 or YP_003612343.1 or YP_003612401.1 or YP_003613214.1 or YP_003613729.1 or YP_003614002.1.
- Oxaloacetate [extracellular space] <=> Oxaloacetate [periplasm]. Oxaloacetate transport via diffusion extracellular to periplasm (EC 5.3.2.2), encoded by YP_003611583.1 or YP_003611661.1 or YP_003612343.1 or YP_003612866.1 or YP_003614002.1.
- Octanoate (n-C8:0) [extracellular space] <=> Octanoate (n-C8:0) [periplasm]. Octanoate transport via diffusion (extracellular to periplasm), encoded by YP_003611583.1 or YP_003612343.1 or YP_003612401.1 or YP_003613214.1 or YP_003613729.1 or YP_003614002.1.
- Ornithine [extracellular space] <=> Ornithine [periplasm]. Ornithine transport via diffusion (extracellular to periplasm), encoded by YP_003611583.1 or YP_003612343.1 or YP_003612401.1 or YP_003613214.1 or YP_003613729.1 or YP_003614002.1.
- Orotate [extracellular space] <=> Orotate [periplasm]. Orotate transport via diffusion (extracellular to periplasm), encoded by YP_003611583.1 or YP_003612343.1 or YP_003612401.1 or YP_003613214.1 or YP_003613729.1 or YP_003614002.1.
- Phenylacetaldehyde [extracellular space] <=> Phenylacetaldehyde [periplasm]. Phenethylacetaldehyde transport via diffusion (extracellular to periplasm), encoded by YP_003611583.1 or YP_003612343.1 or YP_003612401.1 or YP_003613214.1 or YP_003613729.1 or YP_003614002.1.
- Phenethylamine [extracellular space] <=> Phenethylamine [periplasm]. Phenethylamine transport via diffusion (extracellular to periplasm), encoded by YP_003611583.1 or YP_003612343.1 or YP_003612401.1 or YP_003613214.1 or YP_003613729.1 or YP_003614002.1.
- L-Phenylalanine [extracellular space] <=> L-Phenylalanine [periplasm]. L-phenylalanine transport via diffusion (extracellular to periplasm), encoded by YP_003611583.1 or YP_003612343.1 or YP_003612401.1 or YP_003613214.1 or YP_003613729.1 or YP_003614002.1.
- Phosphate [extracellular space] <=> Phosphate [periplasm]. Phosphate transport via diffusion (extracellular to periplasm), encoded by YP_003610736.1 or YP_003611583.1 or YP_003612343.1 or YP_003612401.1 or YP_003613214.1 or YP_003613729.1 or YP_003614002.1 or YP_003614419.1.
- (R)-Pantothenate [extracellular space] <=> (R)-Pantothenate [periplasm]. Pantothenate transport via diffusion (extracellular to periplasm), encoded by YP_003611583.1 or YP_003612343.1 or YP_003612401.1 or YP_003613214.1 or YP_003613729.1 or YP_003614002.1.
- Propanal [extracellular space] <=> Propanal [periplasm]. Propanal transport via diffusion (extracellular to periplasm), encoded by YP_003611583.1 or YP_003612343.1 or YP_003612401.1 or YP_003613214.1 or YP_003613729.1 or YP_003614002.1.
- Propionate (n-C3:0) [extracellular space] <=> Propionate (n-C3:0) [periplasm]. Propionate transport via diffusion, encoded by YP_003610736.1 or YP_003611583.1 or YP_003612343.1 or YP_003612401.1 or YP_003613214.1 or YP_003613729.1 or YP_003614002.1 or YP_003614419.1.
- Phenylpropanoate [extracellular space] <=> Phenylpropanoate [periplasm]. 3-phenylpropionate transport via diffusion (extracellular to periplasm), encoded by YP_003611583.1 or YP_003612343.1 or YP_003612401.1 or YP_003613214.1 or YP_003613729.1 or YP_003614002.1.
- Phosphonate [extracellular space] <=> Phosphonate [periplasm]. Phosphonate transport via diffusion (extracellular to periplasm), encoded by YP_003611583.1 or YP_003612343.1 or YP_003612401.1 or YP_003613214.1 or YP_003613729.1 or YP_003614002.1.
- L-Prolinylglycine [extracellular space] <=> L-Prolinylglycine [periplasm]. L-Prolinylglycine transport via diffusion (extracellular to periplasm), encoded by YP_003611583.1 or YP_003612343.1 or YP_003612401.1 or YP_003613214.1 or YP_003613729.1 or YP_003614002.1.
- L-Proline [extracellular space] <=> L-Proline [periplasm]. L-proline transport via diffusion (extracellular to periplasm), encoded by YP_003611583.1 or YP_003612343.1 or YP_003612401.1 or YP_003613214.1 or YP_003613729.1 or YP_003614002.1.
- O-Phospho-L-serine [extracellular space] <=> O-Phospho-L-serine [periplasm]. Phospho-L-serine transport via diffusion (extracellular to periplasm), encoded by YP_003611583.1 or YP_003612343.1 or YP_003612401.1 or YP_003613214.1 or YP_003613729.1 or YP_003614002.1.
- Putrescine [extracellular space] <=> Putrescine [periplasm]. Putrescine transport via diffusion (extracellular to periplasm), encoded by YP_003611583.1 or YP_003612343.1 or YP_003612401.1 or YP_003613214.1 or YP_003613729.1 or YP_003614002.1.
- Pyridoxamine [extracellular space] <=> Pyridoxamine [periplasm]. Pyridoxamine transport via diffusion (extracellular), encoded by YP_003611583.1 or YP_003612343.1 or YP_003613214.1 or YP_003614002.1.
- Pyridoxine [extracellular space] <=> Pyridoxine [periplasm]. Pyridoxine transport via diffusion (extracellular), encoded by YP_003611583.1 or YP_003612343.1 or YP_003613214.1 or YP_003614002.1.
- Pyridoxal [extracellular space] <=> Pyridoxal [periplasm]. Pyridoxal transport via diffusion (extracellular), encoded by YP_003611583.1 or YP_003612343.1 or YP_003613214.1 or YP_003614002.1.
- Pyruvate [extracellular space] <=> Pyruvate [periplasm]. Pyruvate transport via diffusion (extracellular to periplasm), encoded by YP_003610736.1 or YP_003611583.1 or YP_003612343.1 or YP_003612401.1 or YP_003613214.1 or YP_003613729.1 or YP_003614002.1 or YP_003614419.1.
- Quinate [extracellular space] <=> Quinate [periplasm]. Quinate transport via diffusion (extracellular to periplasm), encoded by YP_003611583.1 or YP_003612343.1 or YP_003613214.1 or YP_003614002.1.
- Alpha-D-Ribose 5-phosphate [extracellular space] <=> Alpha-D-Ribose 5-phosphate [periplasm]. Ribose 5-phosphate transport via diffusion (extracellular to periplasm), encoded by YP_003611583.1 or YP_003612343.1 or YP_003612401.1 or YP_003613214.1 or YP_003613729.1 or YP_003614002.1.
- Raffinose [extracellular space] <=> Raffinose [periplasm]. Raffinose transport transport via diffusion extracellular to periplasm, encoded by YP_003611583.1 or YP_003611661.1 or YP_003612343.1 or YP_003612796.1 or YP_003612866.1 or YP_003613214.1 or YP_003614002.1.
- D-Ribose [extracellular space] <=> D-Ribose [periplasm]. Ribose transport via diffusion (extracellular to periplasm), encoded by YP_003611583.1 or YP_003612343.1 or YP_003612401.1 or YP_003613214.1 or YP_003613729.1 or YP_003614002.1.
- L-Rhamnose [extracellular space] <=> L-Rhamnose [periplasm]. L-rhamnose transport via diffusion (extracellular to periplasm), encoded by YP_003611583.1 or YP_003612343.1 or YP_003612401.1 or YP_003613214.1 or YP_003613729.1 or YP_003614002.1.
- Salicin [extracellular space] <=> Salicin [periplasm]. Salicin transport transport via diffusion extracellular to periplasm, encoded by YP_003611583.1 or YP_003611661.1 or YP_003612343.1 or YP_003612796.1 or YP_003612866.1 or YP_003613214.1 or YP_003614002.1.
- D-Sorbitol [extracellular space] <=> D-Sorbitol [periplasm]. D-sorbitol transport via diffusion (extracellular to periplasm), encoded by YP_003611583.1 or YP_003612343.1 or YP_003612401.1 or YP_003613214.1 or YP_003613729.1 or YP_003614002.1.
- L-Serine [extracellular space] <=> L-Serine [periplasm]. L-serine transport via diffusion (extracellular to periplasm), encoded by YP_003611583.1 or YP_003612343.1 or YP_003612401.1 or YP_003613214.1 or YP_003613729.1 or YP_003614002.1.
- Shikimate [extracellular space] <=> Shikimate [periplasm]. Shikimate transport via diffusion (extracellular to periplasm), encoded by YP_003611583.1 or YP_003612343.1 or YP_003612401.1 or YP_003613214.1 or YP_003613729.1 or YP_003614002.1.
- Sulfite [extracellular space] <=> Sulfite [periplasm]. Sulfite transport via diffusion (extracellular to periplasm), encoded by YP_003610736.1 or YP_003611583.1 or YP_003612343.1 or YP_003612401.1 or YP_003613214.1 or YP_003613729.1 or YP_003614002.1 or YP_003614419.1.
- Sulfate [extracellular space] <=> Sulfate [periplasm]. Sulfate transport via diffusion (extracellular to periplasm), encoded by YP_003610736.1 or YP_003611583.1 or YP_003612343.1 or YP_003612401.1 or YP_003613214.1 or YP_003613729.1 or YP_003614002.1 or YP_003614419.1.
- Spermidine [extracellular space] <=> Spermidine [periplasm]. Spermidine transport via diffusion (extracellular to periplasm), encoded by YP_003611583.1 or YP_003612343.1 or YP_003612401.1 or YP_003613214.1 or YP_003613729.1 or YP_003614002.1.
- Succinate [extracellular space] <=> Succinate [periplasm]. Succinate transport via diffusion (extracellular to periplasm), encoded by YP_003611583.1 or YP_003612343.1 or YP_003612401.1 or YP_003613214.1 or YP_003613729.1 or YP_003614002.1.
- Sucrose [extracellular space] <=> Sucrose [periplasm]. Sucrose transport transport via diffusion (extracellular to periplasm), encoded by YP_003611583.1 or YP_003612343.1 or YP_003612431.1 or YP_003613214.1 or YP_003614002.1.
- Sucrose [periplasm] => Sucrose [cytosol]. Sucrose transport via permease, encoded by YP_003613814.1 or YP_003614827.1.
- Sulfoacetate [extracellular space] <=> Sulfoacetate [periplasm]. Sulfoaceate transport via diffusion (extracellular to periplasm), encoded by YP_003610736.1 or YP_003611583.1 or YP_003612343.1 or YP_003612401.1 or YP_003613214.1 or YP_003613729.1 or YP_003614002.1 or YP_003614419.1.
- D-Tagatose [extracellular space] <=> D-Tagatose [periplasm]. D Tagatose transport via diffusion extracellular to periplasm, encoded by YP_003611583.1 or YP_003611661.1 or YP_003612343.1 or YP_003612866.1 or YP_003614002.1.
- D-tartrate [extracellular space] <=> D-tartrate [periplasm]. D-tartrate transport via diffusion (extracellular to periplasm), encoded by YP_003611583.1 or YP_003612343.1 or YP_003613214.1 or YP_003614002.1.
- L-tartrate [extracellular space] <=> L-tartrate [periplasm]. Tartrate transport via diffusion (extracellular to periplasm), encoded by YP_003611583.1 or YP_003612343.1 or YP_003612401.1 or YP_003613214.1 or YP_003613729.1 or YP_003614002.1.
- Taurine [extracellular space] <=> Taurine [periplasm]. Taurine transport via diffusion (extracellular to periplasm), encoded by YP_003610736.1 or YP_003611583.1 or YP_003612343.1 or YP_003612401.1 or YP_003613214.1 or YP_003613729.1 or YP_003614002.1 or YP_003614419.1.
- Thiocyanate [extracellular space] <=> Thiocyanate [periplasm]. Thiocyanate transport via diffusion (extracellular to periplasm), encoded by YP_003611583.1 or YP_003612343.1 or YP_003612401.1 or YP_003613214.1 or YP_003613729.1 or YP_003614002.1.
- Tetrathionate [extracellular space] <=> Tetrathionate [periplasm]. Tetrathionate transport via diffusion extracellular to periplasm, encoded by YP_003611583.1 or YP_003611661.1 or YP_003612343.1 or YP_003612866.1 or YP_003614002.1.
- Thymidine [extracellular space] <=> Thymidine [periplasm]. Thymidine transport via diffusion (extracellular to periplasm), encoded by YP_003611583.1 or YP_003612343.1 or YP_003612401.1 or YP_003613214.1 or YP_003613729.1 or YP_003614002.1.
- Thiamin [extracellular space] <=> Thiamin [periplasm]. Thiamine transport via diffusion (extracellular to periplasm), encoded by YP_003611583.1 or YP_003612343.1 or YP_003612401.1 or YP_003613214.1 or YP_003613729.1 or YP_003614002.1.
- L-Threonine O-3-phosphate [extracellular space] <=> L-Threonine O-3-phosphate [periplasm]. Phospho-L-threonine transport via diffusion (extracellular to periplasm), encoded by YP_003611583.1 or YP_003612343.1 or YP_003612401.1 or YP_003613214.1 or YP_003613729.1 or YP_003614002.1.
- L-Threonine [extracellular space] <=> L-Threonine [periplasm]. L-threonine transport via diffusion (extracellular to periplasm), encoded by YP_003611583.1 or YP_003612343.1 or YP_003612401.1 or YP_003613214.1 or YP_003613729.1 or YP_003614002.1.
- Thymine [extracellular space] <=> Thymine [periplasm]. Thymine transport via diffusion (extracellular to periplasm), encoded by YP_003611583.1 or YP_003612343.1 or YP_003612401.1 or YP_003613214.1 or YP_003613729.1 or YP_003614002.1.
- Trimethylamine N-oxide [extracellular space] <=> Trimethylamine N-oxide [periplasm]. Trimethylamine N-oxide transport via diffusion (extracellular to periplasm), encoded by YP_003611583.1 or YP_003612343.1 or YP_003612401.1 or YP_003613214.1 or YP_003613729.1 or YP_003614002.1.
- Trimethylamine [extracellular space] <=> Trimethylamine [periplasm]. Trimethylamine transport via diffusion (extracellular to periplasm), encoded by YP_003611583.1 or YP_003612343.1 or YP_003612401.1 or YP_003613214.1 or YP_003613729.1 or YP_003614002.1.
- Trehalose [extracellular space] <=> Trehalose [periplasm]. Trehalose transport via diffusion (extracellular to periplasm), encoded by YP_003611583.1 or YP_003612343.1 or YP_003612401.1 or YP_003613214.1 or YP_003613729.1 or YP_003614002.1.
- L-Tryptophan [extracellular space] <=> L-Tryptophan [periplasm]. L-tryptophan transport via diffusion (extracellular to periplasm), encoded by YP_003611583.1 or YP_003612343.1 or YP_003612401.1 or YP_003613214.1 or YP_003613729.1 or YP_003614002.1.
- Thiosulfate [extracellular space] <=> Thiosulfate [periplasm]. Thiosulfate transport via diffusion (extracellular to periplasm), encoded by YP_003610736.1 or YP_003611583.1 or YP_003612343.1 or YP_003612401.1 or YP_003613214.1 or YP_003613729.1 or YP_003614002.1 or YP_003614419.1.
- Tetracycline [extracellular space] <=> Tetracycline [periplasm]. Tetracycline transport via diffusion (extracellular to periplasm), encoded by YP_003611583.1 or YP_003612343.1 or YP_003613214.1 or YP_003614002.1.
- Tyramine [extracellular space] <=> Tyramine [periplasm]. Tyramine transport via diffusion (extracellular to periplasm), encoded by YP_003611583.1 or YP_003612343.1 or YP_003612401.1 or YP_003613214.1 or YP_003613729.1 or YP_003614002.1.
- Phosphotyrosine [extracellular space] <=> Phosphotyrosine [periplasm]. Phopho-L-tyrosine transport via diffusion (extracellular to periplasm), encoded by YP_003611583.1 or YP_003612343.1 or YP_003612401.1 or YP_003613214.1 or YP_003613729.1 or YP_003614002.1.
- L-Tyrosine [extracellular space] <=> L-Tyrosine [periplasm]. L-tyrosine transport via diffusion (extracellular to periplasm), encoded by YP_003611583.1 or YP_003612343.1 or YP_003612401.1 or YP_003613214.1 or YP_003613729.1 or YP_003614002.1.
- UDP-N-acetyl-D-glucosamine [extracellular space] <=> UDP-N-acetyl-D-glucosamine [periplasm]. UDP-N-acetyl-D-glucosamine transport via diffusion (extracellular to periplasm), encoded by YP_003611583.1 or YP_003612343.1 or YP_003612401.1 or YP_003613214.1 or YP_003613729.1 or YP_003614002.1.
- UDP-N-acetyl-D-galactosamine [extracellular space] <=> UDP-N-acetyl-D-galactosamine [periplasm]. UDP-N-acetyl-D-galactosamine transport via diffusion (extracellular to periplasm), encoded by YP_003611583.1 or YP_003612343.1 or YP_003612401.1 or YP_003613214.1 or YP_003613729.1 or YP_003614002.1.
- UDPgalactose [extracellular space] <=> UDPgalactose [periplasm]. UDPgalactose transport via diffusion (extracellular to periplasm), encoded by YP_003611583.1 or YP_003612343.1 or YP_003612401.1 or YP_003613214.1 or YP_003613729.1 or YP_003614002.1.
- UDP-D-glucuronate [extracellular space] <=> UDP-D-glucuronate [periplasm]. UDP-D-glucuronate transport via diffusion (extracellular to periplasm), encoded by YP_003611583.1 or YP_003612343.1 or YP_003612401.1 or YP_003613214.1 or YP_003613729.1 or YP_003614002.1.
- UDPglucose [extracellular space] <=> UDPglucose [periplasm]. UDPglucose transport via diffusion (extracellular to periplasm), encoded by YP_003611583.1 or YP_003612343.1 or YP_003612401.1 or YP_003613214.1 or YP_003613729.1 or YP_003614002.1.
- UMP [extracellular space] <=> UMP [periplasm]. UMP transport via diffusion (extracellular to periplasm), encoded by YP_003611583.1 or YP_003612343.1 or YP_003612401.1 or YP_003613214.1 or YP_003613729.1 or YP_003614002.1.
- Uracil [extracellular space] <=> Uracil [periplasm]. Uracil transport via diffusion (extracellular to periplasm), encoded by YP_003611583.1 or YP_003612343.1 or YP_003612401.1 or YP_003613214.1 or YP_003613729.1 or YP_003614002.1.
- Urea [extracellular space] <=> Urea [periplasm]. Urea transport via diffusion (extracellular to periplasm), encoded by YP_003611583.1 or YP_003612343.1 or YP_003613214.1 or YP_003613729.1 or YP_003614002.1.
- L-Valine [extracellular space] <=> L-Valine [periplasm]. L-valine transport via diffusion (extracellular to periplasm), encoded by YP_003610736.1 or YP_003611583.1 or YP_003612343.1 or YP_003612401.1 or YP_003613214.1 or YP_003613729.1 or YP_003614002.1 or YP_003614419.1.
- Xanthine [extracellular space] <=> Xanthine [periplasm]. Xanthine transport via diffusion (extracellular to periplasm), encoded by YP_003611583.1 or YP_003612343.1 or YP_003612401.1 or YP_003613214.1 or YP_003613729.1 or YP_003614002.1.
- Xanthosine 5'-phosphate [extracellular space] <=> Xanthosine 5'-phosphate [periplasm]. XMP transport via diffusion (extracellular to periplasm), encoded by YP_003611583.1 or YP_003612343.1 or YP_003612401.1 or YP_003613214.1 or YP_003613729.1 or YP_003614002.1.
- Xanthosine [extracellular space] <=> Xanthosine [periplasm]. Xanthosine transport via diffusion (extracellular to periplasm), encoded by YP_003611583.1 or YP_003612343.1 or YP_003612401.1 or YP_003613214.1 or YP_003613729.1 or YP_003614002.1.
- D-Xylose [extracellular space] <=> D-Xylose [periplasm]. D-xylose transport via diffusion (extracellular to periplasm), encoded by YP_003611583.1 or YP_003612343.1 or YP_003612401.1 or YP_003613214.1 or YP_003613729.1 or YP_003614002.1.
- L-Xylulose [extracellular space] <=> L-Xylulose [periplasm]. L-xylulose transport via diffusion (extracellular to periplasm), encoded by YP_003611583.1 or YP_003612343.1 or YP_003612401.1 or YP_003613214.1 or YP_003613729.1 or YP_003614002.1.
- Zinc [extracellular space] <=> Zinc [periplasm]. Zinc (Zn+2) transport via diffusion (extracellular to periplasm), encoded by YP_003610736.1 or YP_003611583.1 or YP_003612343.1 or YP_003612401.1 or YP_003613214.1 or YP_003613729.1 or YP_003614002.1 or YP_003614419.1.